One subsystem of 1196167.3 (emmamglass/PATHGENN), a genome-scale metabolic model of Listeria monocytogenes serotype 1/2a str. 10-4754: 9 reactions and 10 genes.
The model file names no subsystems; reactions are grouped by the subsystem or pathway that their identifiers have in BiGG, VMH, KEGG or MetaCyc, so a group may be only a fragment of its pathway.
Identifiers like mll:B1R94_28025 are KEGG genes, often of other species, which seem to stand in for this genome's matching genes.

reaction | equation | compartment | EC | gene rule | PMID
rxn03864 | 2-Hydroxycyclohexane-1-carboxyl-CoA + NAD -> 2-Oxocyclohexane-1-carbonyl-CoA + NADH + H+ | cytosol | 1.1.1.- | mll:B1R94_28025 | -
4-Carboxymuconolactone carboxy-lyase | 4-Carboxymuconolactone + H+ -> CO2 + 3-oxoadipate-enol-lactone | cytosol | 4.1.1.44 | rsc:RCFBP_11121 or puv:PUV_17820 or dti:Desti_1528 or mme:Marme_0104 | -
4-Carboxymethylbut-3-en-4-olide enol-lactonohydrolase | 3-oxoadipate-enol-lactone + H2O <-> 3-Oxoadipate + H+ | cytosol | 3.1.1.24 | nsp:BMF81_04601 or ncn:BZZ01_16040 | -
2,3-dihydroxybenzenesulfonate 2,3-dioxygenase | 3-Sulfocatechol + H2O + O2 -> 2-Hydroxymuconate + 2 H+ + Sulfite | cytosol | 1.13.11.2 | lmo:lmo0646 | -
4-oxalocrotonate tautomerase | 2-Hydroxymuconate <-> 4-Oxalocrotonate | cytosol | 5.3.2.-, 5.3.2.6 | lmo:lmo2564 | -
rxn02948 | H2O + H+ + 4-Oxalocrotonate <-> 4-Hydroxy-2-oxovalerate + CO2 | cytosol | 4.1.1.- | - | -
2-Hydroxymuconate semialdehyde:NAD+ 6-oxidoreductase | H2O + NAD + 2-Hydroxymuconic semialdehyde <-> 2-Hydroxymuconate + NADH + 2 H+ | cytosol | 1.2.1.32, 1.2.1.85 | - | -
2,3-Dihydroxybenzoate carboxy-lyase | 2,3-Dihydroxybenzoate + H+ -> CO2 + Catechol | cytosol | 4.1.1.46 | psin:CAK95_14285 | -
Catechol:oxygen 2,3-oxidoreductase(decyclizing) | Catechol + O2 -> 2-Hydroxymuconic semialdehyde + H+ | cytosol | 1.13.11.2 | lmo:lmo0646 | -

Subsystem: Benzoate degradation